Glycerophospholipid metabolism in Sutterella wadsworthensis
Subsystem of Sutterella_wadsworthensis_2_1_59BFAA_SEED_model (LuisSoares/MMinte), a genome-scale metabolic model of Sutterella wadsworthensis. It holds 6 reactions and 6 genes.
The model file names no subsystems; reactions are grouped by the subsystem or pathway that their identifiers have in BiGG, VMH, KEGG or MetaCyc, so a group may be only a fragment of its pathway.

- H2O + Glycerophosphocholine → H+ + Glycerol-3-phosphate + Choline in the cytosol_0. sn-Glycero-3-phosphocholine glycerophosphohydrolase (EC 3.1.4.2, 3.1.4.46), encoded by fig|742823.3.peg.172.
- FAD + H+ + Glycerol-3-phosphate ⇌ Glycerone-phosphate + FADH2 in the cytosol_0. sn-Glycerol-3-phosphate:(acceptor) 2-oxidoreductase (EC 1.1.5.3, 1.1.99.5), encoded by fig|742823.3.peg.1624.
- Glycerone-phosphate + Acyl-CoA ⇌ CoA + Acylglycerone phosphate in the cytosol_0. Acyl-CoA:glycerone-phosphate O-acyltransferase (EC 2.3.1.42), encoded by RefSeq.742823.3.ADMG01000002.CDS.18253.18594.rev.
- CTP + Phosphoethanolamine ⇌ PPi + CDPethanolamine in the cytosol_0. CTP:ethanolamine-phosphate cytidylyltransferase (EC 2.7.7.14), encoded by fig|742823.3.peg.419.
- H2O + Glycerophosphoethanolamine → H+ + Glycerol-3-phosphate + Aminoethanol in the cytosol_0. sn-Glycero-3-phosphoethanolamine glycerophosphohydrolase (EC 3.1.4.2, 3.1.4.46), encoded by fig|742823.3.peg.172.
- Aminoethanol → NH3 + Acetaldehyde in the cytosol_0. ethanolamine ammonia lyase acetaldehyde forming (EC 4.3.1.7), encoded by RefSeq.742823.3.ADMG01000058.CDS.11238.12605.rev or fig|742823.3.peg.2303.